One subsystem of AGORA2 Streptococcus agalactiae FSL F2 343, a genome-scale metabolic model of Streptococcus agalactiae FSL F2 343, version 2.01: 4 reactions and 8 genes.

1. Adenine Phosphoribosyltransferase, EC 2.4.2.7, 2.4.2.8
   Adenine + 5-Phospho-alpha-D-ribose 1-diphosphate -> AMP + Diphosphate  (cytosol)
   Genes: QOR44_RS06015 [WP_000365343.1] or SAG0042_RS120720

2. Guanine Phosphoribosyltransferase, EC 2.4.2.22, 2.4.2.7, 2.4.2.8
   Guanine + 5-Phospho-alpha-D-ribose 1-diphosphate -> GMP + Diphosphate  (cytosol)
   Genes: hpt [WP_000892188.1] or SAG0042_RS117260

3. Hypoxanthine Phosphoribosyltransferase (Hypoxanthine), EC 2.4.2.8
   Hypoxanthine + 5-Phospho-alpha-D-ribose 1-diphosphate -> IMP + Diphosphate  (cytosol)
   Genes: SAG0042_RS117260 or hpt [WP_000892188.1]

4. uracil phosphoribosyltransferase, EC 2.4.2.9
   5-Phospho-alpha-D-ribose 1-diphosphate + uracil -> Diphosphate + UMP  (cytosol)
   Genes: SAG0042_RS119995 and (SAG0042_RS119995 or QOR44_RS02145 [WP_000156042.1] or SAG0042_RS114025 or upp [WP_000514490.1])

Subsystem: Nucleotide salvage pathway